One subsystem of Edwardsiella_ictaluri_Metacyc (JunGeng/Microbiota-D3), a genome-scale metabolic model of Edwardsiella ictaluri: 3 reactions and 3 genes.

1. 2'-deoxycytidine deaminase, EC 3.5.4.5
   2'-deoxycytidine + H+ + H2O → ammonium + 2'-deoxyuridine  (system)
   Genes: cdd [WP_035609784.1]

2. uracil phosphorylase;2'-deoxyuridine phosphorylase, EC 2.4.2.3, 2.4.2.2
   2'-deoxyuridine + phosphate ⇌ 2-deoxy-alpha-D-ribose 1-phosphate + uracil  (system)
   Genes: WP_015869992.1

3. thymidine phosphorylase, EC 2.4.2.2, 2.4.2.4
   phosphate + thymidine ⇌ 2-deoxy-alpha-D-ribose 1-phosphate + thymine  (system)
   Genes: WP_015869992.1 or ppnP [WP_015870556.1]

Genes: cdd, WP_015869992.1, ppnP

Subsystem: pyrimidine deoxyribonucleosides degradation